Citrate cycle (TCA cycle) in Anaerotignum lactatifermentans (metagenomic species pangenome msp_0242)
Subsystem of Gut microbiome atlas model msp_0242, a genome-scale metabolic model of Anaerotignum lactatifermentans (metagenomic species pangenome msp_0242). It holds 8 reactions.
The model file names no subsystems; reactions are grouped by the subsystem or pathway that their identifiers have in BiGG, VMH, KEGG or MetaCyc, so a group may be only a fragment of its pathway.

- NAD + L-Malate <=> NADH + Oxaloacetate + H+ in the cytosol. (S)-malate:NAD+ oxidoreductase (EC 1.1.1.37), no gene assigned.
- ATP + Pyruvate + H2CO3 <=> ADP + Phosphate + Oxaloacetate + H+ in the cytosol. Pyruvate:carbon-dioxide ligase (ADP-forming) (EC 6.4.1.1), no gene assigned.
- NAD + Isocitrate => NADH + CO2 + 2-Oxoglutarate in the cytosol. Isocitrate:NAD+ oxidoreductase (decarboxylating) (EC 1.1.1.41, 1.1.1.286), no gene assigned.
- CoA + 2-Oxoglutarate + 2 Oxidizedferredoxin => CO2 + 2 H+ + Succinyl-CoA + 2 Reducedferredoxin in the cytosol. 2-oxoglutarate:ferredoxin oxidoreductase (decarboxylating) (EC 1.2.7.3), no gene assigned.
- L-Malate <=> H2O + Fumarate in the cytosol. (S)-Malate hydro-lyase (EC 4.2.1.2), no gene assigned.
- Succinate + Q <=> Fumarate + QH2 in the cytosol. Succinate:ubiquinone oxidoreductase (EC 1.3.5.1), no gene assigned.
- Citrate <=> H2O + cis-Aconitate in the cytosol. citrate hydro-lyase (EC 4.2.1.3, 4.2.1.4), no gene assigned.
- Isocitrate <=> H2O + cis-Aconitate in the cytosol. isocitrate hydro-lyase (EC 4.2.1.3), no gene assigned.